ECOR32_model (tsuruubi/ECORMA): Exchange and demand reactions
Organism: an organism or community that the file does not name
13 reactions.

Boundary reactions, extracellular space, both ways: D-Allose; Arbutin 6-phosphate; Beta D glucose 6 phosphate; D-Galacturonate.

Boundary reactions, cytosol, leaves the system: 5'-deoxyribose; 5-Methylthio-5-deoxy-D-ribulose 1-phosphate; 2-Octaprenyl-6-hydroxyphenol; P-Cresol; Aminoacetaldehyde; Heme O C49H56FeN4O5; Lipoate (protein bound); Molybdate; Siroheme.